Cecum.out.p_ctg.gfa.seq.fa.len.linear.fa.bin.510 (ParkinsonLab/ChickenGIT_modeling): UDP-N-acetyl-D-glucosamine biosynthesis I
Organism: an organism or community that the file does not name
7 reactions and 3 genes.

- D-glucose-6-phosphate <-> D-fructose-6-phosphate in the cytosol. D-glucose-6-phosphate aldose-ketose-isomerase (EC 5.3.1.9), encoded by sequence_1_193469_192165. KEGG R00771; MetaNetX MNXR106678.
- L-Glutamine + D-fructose-6-phosphate <-> L-Glutamate + D-Glucosamine phosphate in the cytosol. L-glutamine:D-fructose-6-phosphate isomerase (deaminating) (EC 2.6.1.16, 5.3.1.19), encoded by sequence_2_31884_30046. KEGG R00768; MetaNetX MNXR106675.
- L-Glutamine + 6-O-phosphonato-beta-D-fructofuranose <-> L-Glutamate + D-Glucosamine phosphate in the cytosol. L-glutamine:D-fructose-6-phosphate isomerase (deaminating) (EC 2.6.1.16, 5.3.1.19), encoded by sequence_2_31884_30046.
- D-Glucosamine1-phosphate <-> D-Glucosamine phosphate in the cytosol. D-Glucosamine 1-phosphate 1,6-phosphomutase (EC 5.4.2.10), encoded by sequence_1_302989_301631. KEGG R02060; MetaNetX MNXR102526.
- beta-D-Glucose 6-phosphate <-> D-fructose-6-phosphate in the cytosol. beta-D-Glucose 6-phosphate ketol-isomerase (EC 5.3.1.9), encoded by sequence_1_193469_192165.
- D-glucose-6-phosphate <-> beta-D-Glucose 6-phosphate in the cytosol. alpha-D-Glucose 6-phosphate ketol-isomerase (EC 5.3.1.9), encoded by sequence_1_193469_192165.
- 6-O-phosphonato-alpha-D-glucopyranose <-> 6-O-phosphonato-beta-D-fructofuranose in the cytosol. alpha-D-Glucose 6-phosphate ketol-isomerase (EC 5.3.1.9), encoded by sequence_1_193469_192165.